PlantCoreMetabolism v2.0.0 (cropsinsilico/tissue-specific-FBA-models): argininebiosynthesisI
Organism: an organism or community that the file does not name
3 reactions.

reaction | equation | compartment | EC | gene rule | PMID
ORNCARBAMTRANSFER-RXN:Ornithine carbamoyltransferase | L-ORNITHINE + CARBAMOYL-P <=> H+ + L-CITRULLINE + Pi | plastid | 2.1.3.3 | - | -
ARGSUCCINSYN-RXN:argininosuccinate synthetase | 0.9 ATP + 0.1 aATP + L-ASPARTATE + L-CITRULLINE => 1.55 H+ + AMP + 0.45 bPPI + L-ARGININO-SUCCINATE + 0.55 PPi | plastid | 6.3.4.5 | - | -
ARGSUCCINLYA-RXN:Argininosuccinate lyase | L-ARGININO-SUCCINATE => 0.07 ARG + 0.93 L-Arginine + Fumarate + 0.07 H+ | plastid | 4.3.2.1 | - | -